# Degradation of aromatic compounds - Streptococcus pyogenes MGAS6180 (serotype M28)
KEGG pathway spb01220
Organism: Streptococcus pyogenes MGAS6180 (serotype M28) (Prokaryotes > Bacteria > Bacilli > Streptococcus)
Derived from the reference map by orthology, which does not show that the pathway is active here.
Class: Pathway map

Reactions
Catechol => 2-Hydroxymuconate semialdehyde. Catechol + Oxygen <=> 2-Hydroxymuconate semialdehyde (R00816, EC 1.13.11.2). Catalysed by catechol 2,3-dioxygenase: M28_Spy1771.
2-Hydroxymuconate <=> gamma-Oxalocrotonate (R03966, EC 5.3.2.6). Catalysed by 4-oxalocrotonate tautomerase: M28_Spy0835.
Acetaldehyde => Acetyl-CoA. Acetaldehyde + CoA + NAD+ <=> Acetyl-CoA + NADH + H+ (R00228, EC 1.2.1.10). Catalysed by acetaldehyde dehydrogenase / alcohol dehydrogenase: M28_Spy0039.
4-Methylcatechol => 2-Hydroxy-5-methyl-cis,cis-muconic semialdehyde. 4-Methylcatechol + Oxygen <=> 2-Hydroxy-5-methyl-cis,cis-muconic semialdehyde (R05295, EC 1.13.11.2). Catalysed by catechol 2,3-dioxygenase: M28_Spy1771.
2-Hydroxy-5-methyl-cis,cis-muconate <=> 2-Oxo-5-methyl-cis-muconate (R05389, EC 5.3.2.6). Catalysed by 4-oxalocrotonate tautomerase: M28_Spy0835.
2,3-Dihydroxytoluene => 2-Hydroxy-6-keto-2,4-heptadienoate. 2,3-Dihydroxytoluene + Oxygen <=> 2-Hydroxy-6-keto-2,4-heptadienoate (R04089, EC 1.13.11.2). Catalysed by catechol 2,3-dioxygenase: M28_Spy1771.
3-Vinylcatechol => 2-Hydroxy-6-oxoocta-2,4,7-trienoate. 3-Vinylcatechol + Oxygen <=> 2-Hydroxy-6-oxoocta-2,4,7-trienoate (R05404, EC 1.13.11.2). Catalysed by catechol 2,3-dioxygenase: M28_Spy1771.
1-Hydroxymethylnaphthalene => 1-Naphthaldehyde. 1-Hydroxymethylnaphthalene + NAD+ <=> 1-Naphthaldehyde + NADH + H+ (R06917, EC 1.1.1.1). Catalysed by acetaldehyde dehydrogenase / alcohol dehydrogenase: M28_Spy0039; alcohol dehydrogenase, propanol-preferring: adhA (M28_Spy0040).
(2-Naphthyl)methanol => 2-Naphthaldehyde. (2-Naphthyl)methanol + NAD+ <=> 2-Naphthaldehyde + NADH + H+ (R06927, EC 1.1.1.1). Catalysed by acetaldehyde dehydrogenase / alcohol dehydrogenase: M28_Spy0039; alcohol dehydrogenase, propanol-preferring: adhA.
